alpha-Linolenic acid metabolism in Paracoccus denitrificans (strain Pd 1222)
Subsystem of Path2Models BMID000000140337, a genome-scale metabolic model of Paracoccus denitrificans (strain Pd 1222). It holds 9 reactions and 20 genes.
The model assigns no subsystems; reactions are grouped by the KEGG pathway of their KEGG reaction, so a group may be only a fragment of its pathway. Arrows are two-way because the pipeline did not curate directions.

1. R07899, EC 2.3.1.16
   CoA + OPC4-3-ketoacyl-CoA <-> acetyl-CoA(4-) + jasmonoyl-CoA  (intracellular)
   Genes: Pden_3226 or MetaCyc_GCVQ_3271_MONOMER

2. R07895, EC 2.3.1.16
   CoA + OPC6-3-ketoacyl-CoA <-> acetyl-CoA(4-) + OPC4-CoA  (intracellular)
   Genes: Pden_3226 or MetaCyc_GCVQ_3271_MONOMER

3. R07891, EC 2.3.1.16
   CoA + OPC8-3-ketoacyl-CoA <-> acetyl-CoA(4-) + OPC6-CoA  (intracellular)
   Genes: Pden_3226 or MetaCyc_GCVQ_3271_MONOMER

4. R07893, EC 4.2.1.17, 4.2.1.74
   H2O + OPC6-trans-2-enoyl-CoA <-> OPC6-3-hydroxyacyl-CoA  (intracellular)
   Genes: MetaCyc_GCVQ_4847_MONOMER or MetaCyc_GCVQ_5035_MONOMER or MetaCyc_GCVQ_2947_MONOMER or MetaCyc_GCVQ_3009_MONOMER or MetaCyc_GCVQ_3258_MONOMER or MetaCyc_GCVQ_4022_MONOMER or MetaCyc_GCVQ_4524_MONOMER or MetaCyc_GCVQ_4556_MONOMER or MetaCyc_GCVQ_2726_MONOMER or MetaCyc_GCVQ_4842_MONOMER or MetaCyc_GCVQ_5133_MONOMER or MetaCyc_GCVQ_3685_MONOMER or MetaCyc_GCVQ_2601_MONOMER

5. R07894, EC 1.1.1.211, 1.1.1.35
   H(+) + NADH(2-) + OPC6-3-ketoacyl-CoA <-> OPC6-3-hydroxyacyl-CoA + NAD(+)  (intracellular)
   Genes: MetaCyc_GCVQ_4835_MONOMER or MetaCyc_GCVQ_2913_MONOMER or MetaCyc_GCVQ_3620_MONOMER or MetaCyc_GCVQ_207_MONOMER or MetaCyc_GCVQ_5116_MONOMER

6. R07898, EC 1.1.1.211, 1.1.1.35
   H(+) + NADH(2-) + OPC4-3-ketoacyl-CoA <-> OPC4-3-hydroxyacyl-CoA + NAD(+)  (intracellular)
   Genes: MetaCyc_GCVQ_4835_MONOMER or MetaCyc_GCVQ_2913_MONOMER or MetaCyc_GCVQ_3620_MONOMER or MetaCyc_GCVQ_207_MONOMER or MetaCyc_GCVQ_5116_MONOMER

7. R07897, EC 4.2.1.17, 4.2.1.74
   H2O + OPC4-trans-2-enoyl-CoA <-> OPC4-3-hydroxyacyl-CoA  (intracellular)
   Genes: MetaCyc_GCVQ_4847_MONOMER or MetaCyc_GCVQ_5035_MONOMER or MetaCyc_GCVQ_2947_MONOMER or MetaCyc_GCVQ_3009_MONOMER or MetaCyc_GCVQ_3258_MONOMER or MetaCyc_GCVQ_4022_MONOMER or MetaCyc_GCVQ_4524_MONOMER or MetaCyc_GCVQ_4556_MONOMER or MetaCyc_GCVQ_2726_MONOMER or MetaCyc_GCVQ_4842_MONOMER or MetaCyc_GCVQ_5133_MONOMER or MetaCyc_GCVQ_3685_MONOMER or MetaCyc_GCVQ_2601_MONOMER

8. R07890, EC 1.1.1.211, 1.1.1.35
   H(+) + NADH(2-) + OPC8-3-ketoacyl-CoA <-> OPC8-3-hydroxyacyl-CoA + NAD(+)  (intracellular)
   Genes: MetaCyc_GCVQ_4835_MONOMER or MetaCyc_GCVQ_2913_MONOMER or MetaCyc_GCVQ_3620_MONOMER or MetaCyc_GCVQ_207_MONOMER or MetaCyc_GCVQ_5116_MONOMER

9. R07889, EC 4.2.1.17, 4.2.1.74
   H2O + OPC8-trans-2-enoyl-CoA <-> OPC8-3-hydroxyacyl-CoA  (intracellular)
   Genes: MetaCyc_GCVQ_4847_MONOMER or MetaCyc_GCVQ_5035_MONOMER or MetaCyc_GCVQ_2947_MONOMER or MetaCyc_GCVQ_3009_MONOMER or MetaCyc_GCVQ_3258_MONOMER or MetaCyc_GCVQ_4022_MONOMER or MetaCyc_GCVQ_4524_MONOMER or MetaCyc_GCVQ_4556_MONOMER or MetaCyc_GCVQ_2726_MONOMER or MetaCyc_GCVQ_4842_MONOMER or MetaCyc_GCVQ_5133_MONOMER or MetaCyc_GCVQ_3685_MONOMER or MetaCyc_GCVQ_2601_MONOMER

Genes: Pden_3226, MetaCyc_GCVQ_3271_MONOMER, MetaCyc_GCVQ_4847_MONOMER, MetaCyc_GCVQ_5035_MONOMER, MetaCyc_GCVQ_2947_MONOMER, MetaCyc_GCVQ_3009_MONOMER, MetaCyc_GCVQ_3258_MONOMER, MetaCyc_GCVQ_4022_MONOMER, MetaCyc_GCVQ_4524_MONOMER, MetaCyc_GCVQ_4556_MONOMER, MetaCyc_GCVQ_2726_MONOMER, MetaCyc_GCVQ_4842_MONOMER, MetaCyc_GCVQ_5133_MONOMER, MetaCyc_GCVQ_3685_MONOMER, MetaCyc_GCVQ_2601_MONOMER, MetaCyc_GCVQ_4835_MONOMER, MetaCyc_GCVQ_2913_MONOMER, MetaCyc_GCVQ_3620_MONOMER, MetaCyc_GCVQ_207_MONOMER, MetaCyc_GCVQ_5116_MONOMER